Miscellaneous in Homo sapiens
Subsystem of EC_HMR (SysBioChalmers/EnzymeConstrained_humanModels), a genome-scale metabolic model of Homo sapiens. It holds 10 reactions.
The model file names no subsystems; reactions are grouped by the subsystem or pathway that their identifiers have in BiGG, VMH, KEGG or MetaCyc, so a group may be only a fragment of its pathway.

1. HMR_5127
   NH4+ => H+ + NH3  (cytosol)

2. HMR_5128
   NH4+ => H+ + NH3  (extracellular)

3. HMR_5363
   H2O + triphosphate => Pi + PPi  (cytosol)

4. HMR 5409
   carbonate => H+ + HCO3-  (extracellular)

5. HMR_7794
   H2O + PPi => 2 Pi  (nucleus)

6. HMR_8617
   H2O + triphosphate => Pi + PPi  (mitochondria)

7. HMR_8749
   H+ + HCO3- => carbonate  (cytosol)

8. (reversible)
   carbonate => H+ + HCO3-  (cytosol)

9. HMR_8750
   H+ + HCO3- => carbonate  (mitochondria)

10. (reversible)
   carbonate => H+ + HCO3-  (mitochondria)